CS_La_W_Cu_mxalafor_bd_faeii_unbd (mkulyashov/20ZR_CS_GSM_model_mSystems): Fatty acid biosynthesis
Organism: an organism or community that the file does not name
20 reactions and 6 genes.
The model file names no subsystems; reactions are grouped by the subsystem or pathway that their identifiers have in BiGG, VMH, KEGG or MetaCyc, so a group may be only a fragment of its pathway.

1. 3-oxoacyl-[acyl-carrier-protein] reductase (n-C4:0) (3OAR40_1), EC 1.1.1.100, 2.3.1.-, 2.3.1.85
   H+ + NADPH + an acetoacetyl-[acp] => NADP+ + a (R)-3-hydroxybutanoyl-[acp]  (cytosol)
   Genes: MEALZ_2027 or MEALZ_0264 or MEALZ_3920

2. 3-hydroxyacyl-[acyl-carrier-protein] dehydratase (n-C4:0) (3HAD40_1), EC 2.3.1.-, 2.3.1.85, 2.3.1.86
   a (R)-3-hydroxybutanoyl-[acp] => H2O + a crotonyl-[acp]  (cytosol)
   Genes: MEALZ_3124 or MEALZ_0263

3. Enoyl-[acyl-carrier-protein] reductase (nadh) (n-C4:0) (EAR40x_1), EC 2.3.1.-
   H+ + NADH + a crotonyl-[acp] => NAD+ + a butyryl-[acp]  (cytosol)
   Genes: MEALZ_3043

4. 3-oxoacyl-[acyl-carrier-protein] reductase (n-C6:0) (3OAR60_1), EC 1.1.1.100, 2.3.1.-, 2.3.1.85
   H+ + NADPH + a 3-oxo-hexanoyl-[acp] => NADP+ + an (R)-3-hydroxyhexanoyl-[acp]  (cytosol)
   Genes: MEALZ_2027 or MEALZ_0264 or MEALZ_3920

5. 3-hydroxyacyl-[acyl-carrier-protein] dehydratase (n-C6:0) (3HAD60_1), EC 2.3.1.-, 2.3.1.85, 2.3.1.86
   an (R)-3-hydroxyhexanoyl-[acp] => H2O + a trans hex-2-enoyl-[acp]  (cytosol)
   Genes: MEALZ_3124 or MEALZ_0263

6. enoyl-[acyl-carrier-protein] reductase (nadh) (n-C6:0) (EAR60x_1), EC 2.3.1.-
   H+ + NADH + a trans hex-2-enoyl-[acp] => NAD+ + a hexanoyl-[acyl-carrier-protein]  (cytosol)
   Genes: MEALZ_3043

7. 3-oxoacyl-[acyl-carrier-protein] reductase (n-C8:0) (3OAR80_1), EC 1.1.1.100, 2.3.1.-, 2.3.1.85
   H+ + NADPH + a 3-oxo-octanoyl-[acp] => NADP+ + a (R)-3-hydroxyoctanoyl-[acp]  (cytosol)
   Genes: MEALZ_2027 or MEALZ_0264 or MEALZ_3920

8. 3-hydroxyacyl-[acyl-carrier-protein] dehydratase (n-C8:0) (3HAD80_1), EC 2.3.1.-, 2.3.1.85, 2.3.1.86
   a (R)-3-hydroxyoctanoyl-[acp] => H2O + a trans oct-2-enoyl-[acp]  (cytosol)
   Genes: MEALZ_3124 or MEALZ_0263

9. enoyl-[acyl-carrier-protein] reductase (nadh) (n-C8:0) (EAR80x_1), EC 2.3.1.-
   H+ + NADH + a trans oct-2-enoyl-[acp] => NAD+ + an octanoyl-[acp]  (cytosol)
   Genes: MEALZ_3043

10. 3-oxoacyl-[acyl-carrier-protein] reductase (n-C10:0) (3OAR100_1), EC 1.1.1.100, 2.3.1.-, 2.3.1.85
   NADPH + a 3-oxo-decanoyl-[acp] => NADP+ + an (R)-3-hydroxydecanoyl-[acp]  (cytosol)
   Genes: MEALZ_2027 or MEALZ_0264 or MEALZ_3920

11. 3-hydroxyacyl-[acyl-carrier-protein] dehydratase (n-C10:0) (3HAD100_1), EC 2.3.1.-, 2.3.1.85, 2.3.1.86
   an (R)-3-hydroxydecanoyl-[acp] => H2O + a trans-delta2-decenoyl-[acp]  (cytosol)
   Genes: MEALZ_3124 or MEALZ_0263

12. enoyl-[acyl-carrier-protein] reductase (nadh) (n-C10:0) (EAR100x_1), EC 2.3.1.-
   H+ + NADH + a trans-delta2-decenoyl-[acp] => NAD+ + a decanoyl-[acp]  (cytosol)
   Genes: MEALZ_3043

13. 3-hydroxyacyl-[acyl-carrier-protein] dehydratase (n-C12:0) (3HAD120_1), EC 2.3.1.-, 2.3.1.85, 2.3.1.86
   a (R)-3-hydroxydodecanoyl-[acp] => H2O + a trans dodec-2-enoyl-[acp]  (cytosol)
   Genes: MEALZ_3124 or MEALZ_0263

14. 3-hydroxyacyl-[acyl-carrier-protein] dehydratase (n-C16:0) (3HAD160_1), EC 2.3.1.-, 2.3.1.85, 2.3.1.86
   an (R)-3-hydroxypalmitoyl-[acp] => H2O + a trans hexadecenoyl-[acp]  (cytosol)
   Genes: MEALZ_3124 or MEALZ_0263

15. enoyl-[acyl-carrier-protein] reductase (nadh) (n-C16:0) (EAR160x_1), EC 1.3.1.9
   H+ + NADH + a trans hexadecenoyl-[acp] => NAD+ + a palmitoyl-[acp]  (cytosol)
   Genes: MEALZ_3043

16. 3-oxoacyl-[acyl-carrier-protein] reductase (n-C18:0) (3OAR180_1), EC 1.1.1.100
   H+ + NADPH + a 3-oxo-stearoyl-[acp] => NADP+ + a (R)-3-hydroxystearoyl-[acp]  (cytosol)
   Genes: MEALZ_2027 or MEALZ_0264 or MEALZ_3920

17. enoyl-[acyl-carrier-protein] reductase (nadh) (n-C18:0) (EAR180x_1), EC 1.3.1.9
   H+ + NADH + a trans-octadec-2-enoyl-[acp] => NAD+ + a stearoyl-[acp]  (cytosol)
   Genes: MEALZ_3043

18. fatty-acyl-acp hydrolase (n-C18:0) (FA180ACPHi), EC 3.1.2.14
   H2O + a stearoyl-[acp] => a holo-[acyl-carrier protein] + stearate  (cytosol)

19. 3-oxoacyl-[acyl-carrier-protein] reductase (n-C14:0) (3OAR140_1), EC 1.1.1.100, 2.3.1.-, 2.3.1.85
   H+ + NADPH + a 3-oxo-myristoyl-[acp] => NADP+ + an (3R)-3-hydroxymyristoyl-[acp]  (cytosol)
   Genes: MEALZ_2027 or MEALZ_0264 or MEALZ_3920

20. 3-hydroxyacyl-[acyl-carrier-protein] dehydratase (n-C14:0) (3HAD140_1), EC 2.3.1.-, 2.3.1.85, 2.3.1.86
   an (3R)-3-hydroxymyristoyl-[acp] => H2O + a trans tetradec-2-enoyl-[acp]  (cytosol)
   Genes: MEALZ_3124 or MEALZ_0263